D-Glutamine and D-glutamate metabolism in Allomeiothermus silvanus DSM 9946
Subsystem of KBase model GCF_000092125.1, a genome-scale metabolic model of Allomeiothermus silvanus DSM 9946. It holds 3 reactions and 3 genes.
The model file names no subsystems; reactions are grouped by the subsystem or pathway that their identifiers have in BiGG, VMH, KEGG or MetaCyc, so a group may be only a fragment of its pathway.

reaction | equation | compartment | EC | gene rule | PMID
rxn02286_c0: UDP-N-acetylmuramate:L-alanine ligase (ADP-forming) | ATP + L-Alanine + UDP-MurNAc -> ADP + Phosphate + H+ + UDP-N-acetylmuramoyl-L-alanine | cytosol | 6.3.2.8 | MESIL_RS08415 | -
rxn02008_c0: UDP-N-acetylmuramoyl-L-alanine:D-glutamate ligase(ADP-forming) | ATP + D-Glutamate + UDP-N-acetylmuramoyl-L-alanine -> ADP + Phosphate + H+ + UDP-N-acetylmuramoyl-L-alanyl-D-glutamate | cytosol | 6.3.2.9 | MESIL_RS08430 | -
rxn00193_c0: glutamate racemase | L-Glutamate <-> D-Glutamate | cytosol | 5.1.1.3 | MESIL_RS18155 | -

Genes: MESIL_RS08415, MESIL_RS08430, MESIL_RS18155